Pyrimidine synthesis in Bacteroides stercoris ATCC 43183
Subsystem of AGORA 1.03 Bacteroides stercoris ATCC 43183, a genome-scale metabolic model of Bacteroides stercoris ATCC 43183. It holds 25 reactions and 18 genes.

reaction | equation | compartment | EC | gene rule | PMID
Carbamoyl-Phosphate Synthase (Glutamine-Hydrolysing) | 2 ATP + L-glutamine + H2O + Bicarbonate → 2 ADP + Carbamoyl phosphate + L-glutamate(1-) + 2 H+ + phosphate | cytosol | 6.3.5.5 | (449673.7.peg.2512 and 449673.7.peg.2513) or 449673.7.peg.3385 | -
aspartate carbamoyltransferase | L-aspartate(1-) + Carbamoyl phosphate → N-Carbamoyl-L-aspartate + H+ + phosphate | cytosol | 2.1.3.2 | 449673.7.peg.1117 | -
Dihydroorotase | (S)-dihydroorotate + H2O ⇌ N-Carbamoyl-L-aspartate + H+ | cytosol | 3.5.2.3 | 449673.7.peg.1561 | -
CTP Synthase (Glutamine) | ATP + L-glutamine + H2O + UTP → ADP + CTP + L-glutamate(1-) + 2 H+ + phosphate | cytosol | 6.3.4.2 | 449673.7.peg.1088 | -
dihydoorotic acid dehydrogenase (quinone8) | (S)-dihydroorotate + Ubiquinone-8 → Orotate + Ubiquinol-8 | cytosol | - | 449673.7.peg.1269 and 449673.7.peg.1270 | -
Orotidine-5-phosphate pyrophosphate phosphoribosyltransferase | Orotate + 5-Phospho-alpha-D-ribose 1-diphosphate → Orotidine 5-phosphate + Diphosphate | cytosol | - | 449673.7.peg.581 | -
Orotidine-5-Phosphate Decarboxylase | H+ + Orotidine 5-phosphate → CO2 + UMP | cytosol | 4.1.1.23 | 449673.7.peg.3193 | -
dihydroorotic acid (menaquinone-8) | (S)-dihydroorotate + Menaquinone 8 → Menaquinol 8 + Orotate | cytosol | - | 449673.7.peg.1269 and 449673.7.peg.1270 | -
Fumarate dependent DHORD | (S)-dihydroorotate + Fumarate → Orotate + Succinate | cytosol | 1.3.98.1 | - | -
(S)-Dihydroorotateoxygen oxidoreductase | (S)-dihydroorotate + O2 → Hydrogen peroxide + Orotate | cytosol | 1.3.99.11 | 449673.7.peg.1269 and 449673.7.peg.1270 | -
Uridine Kinase (ATP:Uridine) | ATP + Uridine → ADP + H+ + UMP | cytosol | 2.7.1.213, 2.7.1.48 | 449673.7.peg.1503 or 449673.7.peg.1835 | -
cytidine kinase (dCTP:Cytidine) | Cytidine + dCTP → CMP + dCDP + H+ | cytosol | - | 449673.7.peg.1503 | -
cytidine kinase (dUTP:Cytidine) | Cytidine + dUTP → CMP + dUDP + H+ | cytosol | - | 449673.7.peg.1503 | -
cytidine kinase (dATP:Cytidine) | Cytidine + dATP → CMP + dADP + H+ | cytosol | - | 449673.7.peg.1503 | -
cytidine kinase (dGTP:Cytidine) | Cytidine + dGTP → CMP + dGDP + H+ | cytosol | - | 449673.7.peg.1503 | -
cytidine kinase (dTTP:Cytidine) | Cytidine + dTTP → CMP + dTDP + H+ | cytosol | - | 449673.7.peg.1503 | -
uridine kinase (GTP:Uridine) | GTP + Uridine → GDP + H+ + UMP | cytosol | 2.7.1.48 | 449673.7.peg.1503 or 449673.7.peg.1835 | -
Urik3 | ITP(3-) + Uridine → H+ + IDP(3-) + UMP | cytosol | 2.7.1.48 | 449673.7.peg.1503 or 449673.7.peg.1835 | -
uridine kinase (UTP:Uridine) | Uridine + UTP → H+ + UDP + UMP | cytosol | - | 449673.7.peg.1503 | -
uridine kinase (dCTP:Uridine) | dCTP + Uridine → dCDP + H+ + UMP | cytosol | - | 449673.7.peg.1503 | -
uridine kinase (dUTP:Uridine) | dUTP + Uridine → dUDP + H+ + UMP | cytosol | - | 449673.7.peg.1503 | -
uridine kinase (dATP:Uridine) | dATP + Uridine → dADP + H+ + UMP | cytosol | - | 449673.7.peg.1503 | -
uridine kinase (dGTP:Uridine) | dGTP + Uridine → dGDP + H+ + UMP | cytosol | - | 449673.7.peg.1503 | -
uridine kinase (dTTP:Uridine) | dTTP + Uridine → dTDP + H+ + UMP | cytosol | - | 449673.7.peg.1503 | -
yUMP synthetase | alpha-D-Ribose 5-phosphate + uracil ⇌ H2O + Pseudouridine 5-phosphate | cytosol | - | (449673.7.peg.1032 and 449673.7.peg.2357 and 449673.7.peg.3381 and 449673.7.peg.417) or (449673.7.peg.2039 and 449673.7.peg.3172) | -